Pyruvate metabolism in Escherichia coli 541 1
Subsystem of AGORA2 Escherichia coli 541 1, a genome-scale metabolic model of Escherichia coli 541 1, version 2.01. It holds 36 reactions and 72 genes.

- (3S)-citramalyl-CoA(5-) <-> Water + itaconyl-CoA(5-) in the cytosol. L-Citramalyl-CoA hydro-lyase, encoded by EC5411_RS11070.
- Aminoacetaldehyde + Water + Nicotinamide adenine dinucleotide <-> Glycine + 2 proton + Nicotinamide adenine dinucleotide - reduced in the cytosol. aldehyde dehydrogenase (aminoacetaldehyde, nad[c]) (EC 1.2.1.3), encoded by WP_000183978.1 or WP_000115948.1 or WP_000153502.1 or WP_001065570.1 or WP_001075711.1.
- (R)-Acetoin <-> (S)-Acetoin in the cytosol. (R)-Acetoin racemase, encoded by WP_000816280.1 or EC5411_RS22810.
- Nicotinamide adenine dinucleotide + (S)-2-Hydroxyglutarate <-> 2-Oxoglutarate + proton + Nicotinamide adenine dinucleotide - reduced in the cytosol. (S)-alpha-hydroxyglutarate dehydrogenase, encoded by WP_001341841.1.
- Carbon dioxide + Nicotinamide adenine dinucleotide - reduced + Succinyl-CoA -> 2-Oxoglutarate + Coenzyme A + Nicotinamide adenine dinucleotide in the cytosol. 2-Oxogluterate synthase (EC 1.2.4.2, 1.8.1.4, 2.3.1.61), encoded by EC5411_RS12785 or EC5411_RS12790.
- D-Glyceraldehyde + proton + Nicotinamide adenine dinucleotide - reduced <-> Glycerol + Nicotinamide adenine dinucleotide in the cytosol. alcohol dehydrogenase (glycerol) (EC 1.1.1.1), encoded by (WP_000737352.1 or EC5411_RS08695 or WP_032349449.1 or EC5411_RS15460 or EC5411_RS06745 or EC5411_RS21675 or EC5411_RS17190 or EC5411_RS18180) or WP_001058807.1.
- (S)-lactaldehyde + Nicotinamide adenine dinucleotide -> proton + methylglyoxal + Nicotinamide adenine dinucleotide - reduced in the cytosol. Alcohol Dehydrogenase (L-Lactaldehyde) (EC 1.1.1.21, 1.1.1.6), encoded by WP_001058807.1.
- Reduced glutathione + methylglyoxal -> (R)-S-lactoylglutathionate(1-) in the cytosol. Lactoylglutathione Lyase (EC 4.4.1.5), encoded by EC5411_RS06000 or WP_001237796.1.
- Water + (R)-S-lactoylglutathionate(1-) -> Reduced glutathione + proton + D-lactate in the cytosol. Hydroxyacylglutathione Hydrolase (EC 3.1.2.6), encoded by WP_001052750.1 or EC5411_RS17835.
- 2 Ferricytochrome c + D-lactate -> 2 Ferrocytochrome C + 2 proton + Pyruvate in the cytosol. D-Lactate dehydrogenase irreversible (EC 1.1.2.4, 1.1.2.5), encoded by EC5411_RS03620 or EC5411_RS16025 or WP_000097369.1.
- 2-Oxobutanoate + proton + Pyruvate -> (S)-2-Aceto-2-hydroxybutanoate + Carbon dioxide in the cytosol. 2-aceto-2-hydroxybutanoate synthase (EC 2.2.1.6), encoded by WP_000168480.1.
- Propanal + Pyruvate <-> 4-Hydroxy-2-oxohexanoate in the cytosol. 4-hydroxy-2-oxohexanoate pyruvate-lyase (propanal-forming), encoded by EC5411_RS17065 or WP_001013499.1.
- D-lactate + Nicotinamide adenine dinucleotide <-> proton + Nicotinamide adenine dinucleotide - reduced + Pyruvate in the cytosol. D-Lactate Dehydrogenase (EC 1.1.1.28), encoded by (WP_000097369.1 or EC5411_RS03620 or EC5411_RS16025) or (EC5411_RS16025 or EC5411_RS03620 or WP_000097369.1).
- Coenzyme A + Pyruvate -> Acetyl-CoA + Formate in the cytosol. pyruvate formate lyase (EC 2.3.1.54), encoded by (EC5411_RS10655 or EC5411_RS13915 or EC5411_RS19055 or EC5411_RS13285) or (EC5411_RS13705 or EC5411_RS10660 or EC5411_RS13290).
- Acetaldehyde + Coenzyme A + Nicotinamide adenine dinucleotide <-> Acetyl-CoA + proton + Nicotinamide adenine dinucleotide - reduced in the cytosol. acetaldehyde dehydrogenase (acetylating) (EC 1.2.1.10), encoded by EC5411_RS15460 or WP_000044314.1 or EC5411_RS02190.
- Acetyl-CoA + Carboxybiotin-carboxyl-carrier protein -> Holocarboxylase (biotin covalent bound to Lys residue of apoC) + Malonyl-CoA in the cytosol. Acetyl-CoA:carbon-dioxide ligase (ADP-forming) (EC 6.4.1.2), encoded by EC5411_RS10455 and EC5411_RS02765.
- Acetyl-CoA + Carbon dioxide + Reduced ferredoxin <-> Coenzyme A + Oxidized ferredoxin + proton + Pyruvate in the cytosol. Pyruvate-flavodoxin oxidoreductase (EC 1.2.7.-) (EC 1.2.7.1), encoded by EC5411_RS16010.
- Water + Pyruvate + Ubiquinone-8 -> Acetate + Carbon dioxide + Ubiquinol-8 in the cytosol. pyruvate oxidase (EC 1.2.2.2), encoded by EC5411_RS13565.
- Acetate + ATP <-> Acetyl phosphate + ADP in the cytosol. acetate kinase (EC 2.7.2.1), encoded by (WP_000095707.1 or EC5411_RS02865 or EC5411_RS19050) or (WP_001297162.1 or EC5411_RS19050).
- Acetyl phosphate + Water -> Acetate + proton + hydrogenphosphate in the cytosol. acylphosphatase (2) (EC 3.6.1.7), encoded by EC5411_RS14245.
- Acetate + Diphosphate -> Acetyl phosphate + hydrogenphosphate in the cytosol. Pyrophosphate:acetate phosphotransferase, encoded by EC5411_RS17225 or EC5411_RS12550 or WP_000855388.1 or WP_000661646.1.
- Acetyl-CoA + hydrogenphosphate <-> Acetyl phosphate + Coenzyme A in the cytosol. phosphotransacetylase (EC 2.3.1.8), encoded by WP_000086722.1 or EC5411_RS02860.
- proton + O2 + hydrogenphosphate + Pyruvate -> Acetyl phosphate + Carbon dioxide + Hydrogen peroxide in the cytosol. pyruvate oxidase (EC 1.2.3.3), encoded by WP_000815362.1.
- Formate + proton -> Carbon dioxide + Hydrogen in the cytosol. Formate-hydrogen lyase (EC 1.2.1.2, 1.12.1.2), no gene assigned.
- D-lactate + Ubiquinone-8 -> Pyruvate + Ubiquinol-8 in the cytosol. D-lactate dehydrogenase (EC 1.1.2.4), encoded by WP_000097369.1 or EC5411_RS03620 or EC5411_RS16025.
- Water + (S)-lactaldehyde + Nicotinamide adenine dinucleotide -> 2 proton + L-lactate + Nicotinamide adenine dinucleotide - reduced in the cytosol. Lactaldehyde Dehydrogenase (EC 1.2.1.22), encoded by EC5411_RS21680 or EC5411_RS16175.
- L-lactate -> Acetaldehyde + Formate in the cytosol. S lactate acetaldehyde lyase formate forming, encoded by EC5411_RS09480.
- 2 Ferricytochrome c + L-lactate -> 2 Ferrocytochrome C + 2 proton + Pyruvate in the cytosol. L-Lactate dehydrogenase, irreversible, encoded by EC5411_RS11710.
- L-lactate + Ubiquinone-8 -> Pyruvate + Ubiquinol-8 in the cytosol. L-Lactate dehydrogenase (ubiquinone) (EC 1.1.2.3), encoded by EC5411_RS11710.
- L-lactate + Menaquinone 8 -> Menaquinol 8 + Pyruvate in the cytosol. L-Lactate dehydrogenase (menaquinone) (EC 1.1.2.3), encoded by EC5411_RS11710.
- glycolaldehyde + proton + Nicotinamide adenine dinucleotide - reduced <-> 1,2-Ethanediol + Nicotinamide adenine dinucleotide in the cytosol. Lactaldehyde reductase (glycolaldehyde), encoded by EC5411_RS20705 or WP_000013588.1.
- L-malate + Nicotinamide adenine dinucleotide phosphate -> Carbon dioxide + Nicotinamide adenine dinucleotide phosphate - reduced + Pyruvate in the cytosol. Malic Enzyme (NADP) (EC 1.1.1.40), encoded by WP_000342642.1 or EC5411_RS02150.
- glycerone + Phosphoenolpyruvate -> Dihydroxyacetone phosphate + Pyruvate in the cytosol. Dihydroxyacetone phosphotransferase (EC 2.7.1.121), encoded by EC5411_RS15270 or EC5411_RS15270 or EC5411_RS15270 or EC5411_RS15275 or EC5411_RS15270 or EC5411_RS15280.
- Dihydroxyacetone phosphate -> methylglyoxal + hydrogenphosphate in the cytosol. Methylglyoxal Synthase (EC 4.2.3.3), encoded by WP_000424181.1 or EC5411_RS14220.
- Carbon dioxide + Water + Phosphoenolpyruvate -> proton + Oxaloacetate + hydrogenphosphate in the cytosol. phosphoenolpyruvate carboxylase (EC 4.1.1.31), encoded by WP_001005579.1 or EC5411_RS10680.
- Oxaloacetate + Diphosphate -> Carbon dioxide + Phosphoenolpyruvate + hydrogenphosphate in the cytosol. Pyrophosphate:oxaloacetate carboxy-lyase (transphosphorylating), encoded by WP_000122080.1 or EC5411_RS20085.

Genes: EC5411_RS11070, WP_000183978.1, WP_000115948.1, WP_000153502.1, WP_001065570.1, WP_001075711.1, EC5411_RS15460, WP_000044314.1, EC5411_RS02190, EC5411_RS10455, EC5411_RS02765, WP_000168480.1, WP_000095707.1, EC5411_RS02865, EC5411_RS19050, WP_001297162.1, WP_000816280.1, EC5411_RS22810, EC5411_RS14245, WP_001341841.1, EC5411_RS12785, EC5411_RS12790, WP_000737352.1, EC5411_RS08695, WP_032349449.1, EC5411_RS06745, EC5411_RS21675, EC5411_RS17190, EC5411_RS18180, WP_001058807.1, EC5411_RS15270, EC5411_RS15275, EC5411_RS15280, EC5411_RS03620, EC5411_RS16025, WP_000097369.1, WP_001052750.1, EC5411_RS17835, EC5411_RS17065, WP_001013499.1, EC5411_RS09480, EC5411_RS21680, EC5411_RS16175, EC5411_RS20705, WP_000013588.1, EC5411_RS06000, WP_001237796.1, EC5411_RS11710, WP_000342642.1, EC5411_RS02150, WP_000424181.1, EC5411_RS14220, EC5411_RS10655, EC5411_RS13915, EC5411_RS19055, EC5411_RS13285, EC5411_RS13705, EC5411_RS10660, EC5411_RS13290, EC5411_RS16010, EC5411_RS13565, WP_001005579.1, EC5411_RS10680, EC5411_RS17225, EC5411_RS12550, WP_000855388.1, WP_000661646.1, WP_000122080.1, EC5411_RS20085, WP_000086722.1, EC5411_RS02860, WP_000815362.1